One subsystem of Genome-scale model of Yarrowia lipolytica W29 (yhong075-sketch/iyali26_gem), a genome-scale metabolic model of Yarrowia lipolytica: 4 reactions and 3 genes.

1. GDP-mannose antiport
   GDP-alpha-D-mannose [cytoplasm] + GMP [Golgi apparatus] → GMP [cytoplasm] + GDP-alpha-D-mannose [Golgi apparatus]
   Genes: COBRAProtein767 [YALI1F28833g]
   MetaNetX MNXR144977

2. 1D-myo-inositol 1-phosphate transport
   1D-myo-inositol 1-phosphate [cytoplasm] ⇌ 1D-myo-inositol 1-phosphate [Golgi apparatus]
   MetaNetX MNXR101573

3. phosphatidylcholine transport
   phosphatidylcholine [Golgi apparatus] ⇌ phosphatidylcholine [cytoplasm]
   Genes: YALI1_E05004g [YALI1E05004g]
   MetaNetX MNXR156961

4. UDP-D-galactose transport
   UDP-D-galactose [cytoplasm] → UDP-D-galactose [Golgi apparatus]
   Genes: COBRAProtein995 [YALI1E27113g]

Genes: COBRAProtein767, YALI1_E05004g, COBRAProtein995

Subsystem: Transport, golgi